# De Novo Triacylglycerol Biosynthesis TG(22:0/18:1(11Z)/18:1(9Z)) (PW135740)

Organism: Mus musculus
Category: Metabolic
Propagated by homology from PW020556

## Summary
A triglyceride (TG, triacylglycerol, TAG, or triacylglyceride) is an ester derived from glycerol and three fatty acids. Triglycerides are the main constituents of body fat in humans and other animals, as well as vegetable fat. They are also present in the blood to enable the bidirectional transference of adipose fat and blood glucose from the liver, and are a major component of human skin oils. (Wikipedia) De novo biosynthesis of triglycerides is also known as the phosphatidic acid pathway, and it is mainly associated with the liver and adipose tissue. All membrane-localized enzymes are coloured dark green in the image. First, dihydroxyacetone phosphate (or glycerone phosphate) from glycolysis is used by the cytosolic enzyme glycerol-3-phosphate dehydrogenase [NAD(+)] to synthesize sn-glycerol 3-phosphate. Second, the mitochondrial outer membrane enzyme glycerol-3-phosphate acyltransferase esterifies an acyl-group to the sn-1 position of sn-glycerol 3-phosphate to form 1-acyl-sn-glycerol 3-phosphate (lysophosphatidic acid or LPA). The next three steps are localized to the endoplasmic reticulum membrane. The enzyme 1-acyl-sn-glycerol-3-phosphate acyltransferase converts LPA into phosphatidic acid (1,2-diacyl-sn-glycerol 3-phosphate) by esterifying an acyl-group to the sn-2 position of the glycerol backbone. Next, magnesium-dependent phosphatidate phosphatase catalyzes the conversion of phosphatidic acid into diacylglycerol. Last, the enzyme diacylglycerol O-acyltransferase synthesizes triacylglycerol from diacylglycerol and a fatty acyl-CoA.

## Proteins
Glycerol-3-phosphate dehydrogenase [NAD(+)], cytoplasmic (Gpd1, P13707); Glycerol-3-phosphate dehydrogenase [NAD(+)], cytoplasmic (Gpd1, Q5DTS5); Glycerol-3-phosphate acyltransferase; 1-acyl-sn-glycerol-3-phosphate acyltransferase

## Genes in the diagram
Gpam, Agpat1, Lpin1, Dgat1

## Metabolites
cis-Vaccenoyl-CoA; Coenzyme A; DG(22:0/18:1(11Z)/0:0); Dihydroxyacetone phosphate; Docosanoyl-CoA; Glycerol 3-phosphate; Hydrogen Ion; LysoPA(22:0/0:0); NAD; NADH; Oleoyl-CoA; PA(22:0/18:1(11Z)); Phosphate; TG(22:0/18:1(11Z)/18:1(9Z)); Water

## Reactions among these elements
1. Dihydroxyacetone phosphate + NADH => Glycerol 3-phosphate + NAD; catalyst: Glycerol-3-phosphate dehydrogenase [NAD(+)], cytoplasmic (Gpd1)
2. Docosanoyl-CoA + Glycerol 3-phosphate => Coenzyme A + LysoPA(22:0/0:0); catalyst: Glycerol-3-phosphate acyltransferase (Gpam)
3. LysoPA(22:0/0:0) + cis-Vaccenoyl-CoA => Coenzyme A + PA(22:0/18:1(11Z)); catalyst: 1-Acyl-sn-glycerol-3-phosphate acyltransferase
4. PA(22:0/18:1(11Z)) + Water => DG(22:0/18:1(11Z)/0:0) + Phosphate; catalyst: Phosphatidate phosphatase
5. DG(22:0/18:1(11Z)/0:0) + Oleoyl-CoA => TG(22:0/18:1(11Z)/18:1(9Z)) + Coenzyme A; catalyst: Diacylglycerol O-acyltransferase